A KEGG organism pathway
Organism: Chlamydia trachomatis B/TZ1A828/OT (Prokaryotes > Bacteria > Chlamydiota > Chlamydia)
Genes are placed on KEGG's reference pathway by orthology. The organism may not use every step.

[Reaction sequence 1]
(1) Pyruvate + Thiamin diphosphate => 2-(alpha-Hydroxyethyl)thiamine diphosphate. Pyruvate + Thiamin diphosphate <=> 2-(alpha-Hydroxyethyl)thiamine diphosphate + CO2 (R00014, EC 1.2.4.1). Catalysed by pyruvate dehydrogenase E1 component subunit alpha: pdhA (CTB_2401); pyruvate dehydrogenase E1 component subunit beta: pdhB (CTB_2411).
(2) 2-(alpha-Hydroxyethyl)thiamine diphosphate + Enzyme N6-(lipoyl)lysine <=> [Dihydrolipoyllysine-residue acetyltransferase] S-acetyldihydrolipoyllysine + Thiamin diphosphate (R03270, EC 1.2.4.1). Catalysed by pyruvate dehydrogenase E1 component subunit alpha: pdhA; pyruvate dehydrogenase E1 component subunit beta: pdhB.
(3) [Dihydrolipoyllysine-residue acetyltransferase] S-acetyldihydrolipoyllysine <=> Acetyl-CoA + Enzyme N6-(dihydrolipoyl)lysine. Acetyl-CoA + Enzyme N6-(dihydrolipoyl)lysine <=> CoA + [Dihydrolipoyllysine-residue acetyltransferase] S-acetyldihydrolipoyllysine (R02569, EC 2.3.1.12). Catalysed by pyruvate dehydrogenase E2 component (dihydrolipoyllysine-residue acetyltransferase): pdhC (CTB_2421).
- Alternative to steps 1-3: Pyruvate => Acetyl-CoA. Pyruvate + CoA + NAD+ <=> Acetyl-CoA + CO2 + NADH + H+ (R00209, EC 1.2.1.104). Catalysed by pyruvate dehydrogenase E1 component subunit alpha: pdhA; pyruvate dehydrogenase E1 component subunit beta: pdhB; dihydrolipoyl dehydrogenase: lpdA (CTB_5601); pyruvate dehydrogenase E2 component (dihydrolipoyllysine-residue acetyltransferase): pdhC.
(4) Enzyme N6-(dihydrolipoyl)lysine <=> Enzyme N6-(lipoyl)lysine. Enzyme N6-(dihydrolipoyl)lysine + NAD+ <=> Enzyme N6-(lipoyl)lysine + NADH + H+ (R07618, EC 1.8.1.4). Catalysed by dihydrolipoyl dehydrogenase: lpdA.

[Further reactions]
- Oxaloacetate <=> (S)-Malate. (S)-Malate + NAD+ <=> Oxaloacetate + NADH + H+ (R00342, EC 1.1.1.37). Catalysed by malate dehydrogenase: mdhC (CTB_3741).
- Phosphoenolpyruvate => Pyruvate. ATP + Pyruvate <=> ADP + Phosphoenolpyruvate (R00200, EC 2.7.1.40). Catalysed by pyruvate kinase: pykF (CTB_3291).
- Acetyl-CoA => Malonyl-CoA. ATP + Acetyl-CoA + HCO3- <=> ADP + Orthophosphate + Malonyl-CoA (R00742, EC 6.4.1.2). Catalysed by acetyl-CoA carboxylase, biotin carboxylase subunit: accC (CTB_1231); acetyl-CoA carboxylase carboxyl transferase subunit alpha: accA (CTB_2601); acetyl-CoA carboxylase carboxyl transferase subunit beta: accD (CTB_2881); acetyl-CoA carboxylase biotin carboxyl carrier protein: accB (CTB_1221).
- Phosphoenolpyruvate => Pyruvate. Nucleoside triphosphate + Pyruvate <=> NDP + Phosphoenolpyruvate (R02320, EC 2.7.1.40). Catalysed by pyruvate kinase: pykF.
- Oxaloacetate <=> Phosphoenolpyruvate. GTP + Oxaloacetate <=> GDP + Phosphoenolpyruvate + CO2 (R00431, EC 4.1.1.32). Catalysed by phosphoenolpyruvate carboxykinase (GTP): pckA (CTB_7151).
- Oxaloacetate <=> Phosphoenolpyruvate. ITP + Oxaloacetate <=> IDP + Phosphoenolpyruvate + CO2 (R00726, EC 4.1.1.32). Catalysed by phosphoenolpyruvate carboxykinase (GTP): pckA.

The pathway described above: Pyruvate metabolism - Chlamydia trachomatis B/TZ1A828/OT
KEGG pathway ctz00620
Class: Metabolism > Carbohydrate metabolism

[Modules complete in this genome]
- Pyruvate oxidation, pyruvate => acetyl-CoA (M00307)
